Reactions with no subsystem in Streptococcus pneumoniae EU NP05
Subsystem of AGORA2 Streptococcus pneumoniae EU NP05, a genome-scale metabolic model of Streptococcus pneumoniae EU NP05, version 2.01. It holds 4 reactions and 5 genes.

reaction | equation | compartment | EC | gene rule | PMID
ATPS4: ATP synthase (four protons for one ATP) | ADP [cytosol] + 4 proton [extracellular space] + hydrogenphosphate [cytosol] -> ATP [cytosol] + Water [cytosol] + 3 proton [cytosol] | several | 3.6.3.14 | CN25_RS10230 and unknown gene and CN25_RS10225 and unknown genes and CN25_RS10235 and unknown gene and CN25_RS10215 and CN25_RS10220 | -
TMAOR1: Trimethylamine N-oxide reductase (menaquinol 8) | proton + Menaquinol 8 + Trimethylamine N-oxide -> Water + Menaquinone 8 + trimethylamine | cytosol | 1.6.6.9 | - | -
bio1 | 0.0079397 10-Formyltetrahydrofolate + 0.0079397 2-Demethylmenaquinone 8 + 0.0079397 5-Methyltetrahydrofolate + 0.0079397 acyl carrier protein + 0.0018061 Peptidoglycan polymer (n subunits) + 0.0079397 Adenosylcobalamin + 0.0018061 Anteisoheptadecanoyllipoteichoic acid (n=24), linked, unsubstituted + 0.0018061 Anteisoheptadecanoyllipoteichoic acid (n=24), linked, N-acetyl-D-glucosamine + 0.0018061 Anteisoheptadecanoyllipoteichoic acid (n=24), linked, D-alanine substituted + 0.0018061 Anteisoheptadecanoyllipoteichoic acid (n=24), linked, glucose substituted + 0.26756 L-alanine + 0.0079397 S-Adenosyl-L-methionine + 0.1934 L-arginine + 0.14833 L-asparagine + 0.14833 L-aspartate + 41.2914 ATP + 0.0079397 calcium(2+) + 0.0079397 Chloride + 0.0085871 cardiolipin (tetraoctadecanoyl, n-C18:0) + 0.0085871 cardiolipin (14-methyl-hexadecanoyl, anteiso-C17) + 0.0085871 cardiolipin (15-methyl-hexadecanoyl, iso-C17) + 0.0079397 Coenzyme A + 0.0079397 Co2+ + 0.026124 CTP + 0.0079397 Cu2+ + 0.056954 L-cysteine + 0.016233 dATP + 0.010643 dCTP + 0.010643 dGTP + DNA replication + 0.016233 dTTP + 0.0079397 Flavin adenine dinucleotide oxidized + 0.0079397 Fe2+ + 0.0079397 Fe3+ + 0.261 L-glutamine + 0.261 L-glutamate + 0.40933 Glycine + 0.0018061 glycerol teichoic acid (n=45), linked, unsubstituted + 0.0018061 glycerol teichoic acid (n=45), linked, D-ala substituted + 0.0018061 glycerol teichoic acid (n=45), linked, glucose substituted + 0.0079397 Reduced glutathione + 0.042403 GTP + 41.257 proton + 0.081948 L-histidine + 0.0018061 Isoheptadecanoyllipoteichoic acid (n=24), linked, unsubstituted + 0.0018061 Isoheptadecanoyllipoteichoic acid (n=24), linked, N-acetyl-D-glucosamine + 0.0018061 Isoheptadecanoyllipoteichoic acid (n=24), linked, D-alanine substituted + 0.0018061 Isoheptadecanoyllipoteichoic acid (n=24), linked, glucose substituted + 0.27043 L-isoleucine + 0.0079397 potassium + 0.34746 L-leucine + 0.3237 L-lysine + 0.1135 L-methionine + 0.0079397 magnesium + 0.0079397 Mn2+ + 0.0079397 Menaquinone 8 + 0.0079397 Nicotinamide adenine dinucleotide + 0.0079397 Nicotinamide adenine dinucleotide phosphate + 0.0085871 phosphatidylethanolamine (dioctadecanoyl, n-C18:0) + 0.0085871 Phosphatidylethanolamine (14-methyl-hexadecanoyl, anteiso-C17) + 0.0085871 Phosphatidylethanolamine (15-methyl-hexadecanoyl, iso-C17) + 0.0085871 Phosphatidylglycerol (dioctadecanoyl, n-C18:0) + 0.0085871 Phosphatidylglycerol (14-methyl-hexadecanoyl, anteiso-C17) + 0.0085871 Phosphatidylglycerol (15-methyl-hexadecanoyl, iso-C17) + 0.17619 L-phenylalanine + 0.0079397 Protoheme + 0.16103 L-proline + Protein biosynthesis + 0.0079397 Putrescine + 0.0079397 Pyridoxal 5-phosphate + 0.0079397 Ubiquinone-8 + 0.0079397 Riboflavin + RNA transcription + 0.21675 L-serine + 0.0079397 Siroheme + 0.0079397 sulfate + 0.0079397 Spermidine + 0.0018061 Stearoyllipoteichoic acid (n=24), linked, unsubstituted + 0.0018061 Stearoyllipoteichoic acid (n=24), linked, N-acetyl-D-glucosamine + 0.0018061 Stearoyllipoteichoic acid (n=24), linked, D-alanine substituted + 0.0018061 Stearoyllipoteichoic acid (n=24), linked, glucose substituted + 0.0018061 minor teichoic acid (acetylgalactosamine glucose phosphate, n=30) + 0.0079397 5,6,7,8-Tetrahydrofolate + 0.0079397 Thiamine diphosphate + 0.18684 L-threonine + 0.054496 L-tryptophan + 0.11104 L-tyrosine + 0.0018061 Undecaprenyl diphosphate + 0.028225 UTP + 0.30772 L-valine + 0.0079397 Zinc -> 0.0072242 Peptidoglycan polymer (n-1 subunits) + 41.257 ADP + 0.0079397 apoprotein + Produced biomass + 0.0079397 Cobinamide + 0.0079397 5,6-Dimethylbenzimidazole + 45.354 Water + 41.2491 hydrogenphosphate + 0.1849 Diphosphate | cytosol | - | - | -
TMAOR2: Trimethylamine N-oxide reductase (demethylmenaquinol 8) | 2-Demethylmenaquinol 8 + proton + Trimethylamine N-oxide -> 2-Demethylmenaquinone 8 + Water + trimethylamine | cytosol | 1.6.6.9 | - | -

Genes: CN25_RS10230, CN25_RS10225, CN25_RS10235, CN25_RS10215, CN25_RS10220